Biotin metabolism - Neorhizobium galegae bv. orientalis HAMBI 540
KEGG pathway ngg00780
Organism: Neorhizobium galegae bv. orientalis HAMBI 540 (Prokaryotes > Bacteria > Alphaproteobacteria > Neorhizobium)
The steps and any description are KEGG's general ones. This genome's genes are matched to them by orthology.
Class: Metabolism > Metabolism of cofactors and vitamins

Biotin (vitamin H or vitamin B7) is the essential cofactor of biotin-dependent carboxylases, such as pyruvate carboxylase and acetyl-CoA carboxylase. Mammals cannot synthesize biotin, while in bacteria, fungi, and plants it is synthesized from pimelate thioester through different pathways. In E. coli and many organisms, pimelate thioester is derived from malonyl-ACP. The pathway starts with the methylation to malonyl-ACP methyl ester, followed by the fatty acid chain elongation cycle to form pimeloyl-ACP methyl ester, which is then demethylated to form pimeloyl-ACP. Pimeloyl-ACP is converted to biotin through the final four steps in the biotin bicyclic ring assembly, which are conserved among biotin-producing organisms. In B. subtilis, biotin is derived from pimeloyl-ACP formed by oxidative cleavage of long-chain acyl-ACPs. Some bacteria synthesize biotin from pimeloyl-CoA derived from pimelate. Biotin is covalently attached to biotin-dependent carboxylase by biotin protein ligase, also known as holocarboxylase synthase in mammals, to form an active holocarboxylase. After degradation of the biotinylated carboxylase into biocytin, it is further degraded by biotinidase to release free biotin, which is recycled in holocarboxylase synthesis. Biotin is catabolized by beta-oxidation of the valeric acid side chain or oxidation of sulfur in the heterocyclic ring.

Pimeloyl-ACP biosynthesis, BioC-BioH pathway, malonyl-ACP => pimeloyl-ACP (module M00572, partly present)
(1) Malonyl-[acyl-carrier protein] => Malonyl-[acp] methyl ester. Reaction R09543. No gene is listed for this step.
(2) Malonyl-[acp] methyl ester => 3-Ketoglutaryl-[acp] methyl ester. Malonyl-[acp] methyl ester + Malonyl-[acyl-carrier protein] <=> 3-Ketoglutaryl-[acp] methyl ester + CO2 + Acyl-carrier protein (R10115, EC 2.3.1.179, 2.3.1.41). Catalysed by 3-oxoacyl-[acyl-carrier-protein] synthase I: RG540_CH42010; 3-oxoacyl-[acyl-carrier-protein] synthase II: RG540_CH22790, RG540_CH20210, RG540_CH20220, RG540_CH10470.
(3) 3-Ketoglutaryl-[acp] methyl ester => 3-Hydroxyglutaryl-[acp] methyl ester. 3-Ketoglutaryl-[acp] methyl ester + NADPH + H+ <=> 3-Hydroxyglutaryl-[acp] methyl ester + NADP+ (R10116, EC 1.1.1.100). Catalysed by 3-oxoacyl-[acyl-carrier protein] reductase: RG540_CH23170, RG540_CH31640, RG540_PA11320, RG540_CH09160, RG540_PA04380, RG540_CH10450, RG540_PA12010, RG540_PA15890, RG540_PA07030.
(4) 3-Hydroxyglutaryl-[acp] methyl ester => Enoylglutaryl-[acp] methyl ester. 3-Hydroxyglutaryl-[acp] methyl ester <=> Enoylglutaryl-[acp] methyl ester + H2O (R10117, EC 4.2.1.59). Catalysed by 3-hydroxyacyl-[acyl-carrier-protein] dehydratase: RG540_CH20230, fabZ (RG540_CH15870).
(5) Enoylglutaryl-[acp] methyl ester => Glutaryl-[acp] methyl ester. Enoylglutaryl-[acp] methyl ester + NADPH + H+ <=> Glutaryl-[acp] methyl ester + NADP+ (R10118, EC 1.3.1.10). Catalysed by enoyl-[acyl-carrier protein] reductase I: RG540_CH42000, RG540_CH05510.
(6) Glutaryl-[acp] methyl ester => 3-Ketopimeloyl-[acp] methyl ester. Glutaryl-[acp] methyl ester + Malonyl-[acyl-carrier protein] <=> 3-Ketopimeloyl-[acp] methyl ester + CO2 + Acyl-carrier protein (R10119, EC 2.3.1.179, 2.3.1.41). Catalysed by 3-oxoacyl-[acyl-carrier-protein] synthase I: RG540_CH42010; 3-oxoacyl-[acyl-carrier-protein] synthase II: RG540_CH22790, RG540_CH20210, RG540_CH20220, RG540_CH10470.
(7) 3-Ketopimeloyl-[acp] methyl ester => 3-Hydroxypimeloyl-[acp] methyl ester. 3-Ketopimeloyl-[acp] methyl ester + NADPH + H+ <=> 3-Hydroxypimeloyl-[acp] methyl ester + NADP+ (R10120, EC 1.1.1.100). Catalysed by 3-oxoacyl-[acyl-carrier protein] reductase: RG540_CH23170, RG540_CH31640, RG540_PA11320, RG540_CH09160, RG540_PA04380, RG540_CH10450, RG540_PA12010, RG540_PA15890, RG540_PA07030.
(8) 3-Hydroxypimeloyl-[acp] methyl ester => Enoylpimeloyl-[acp] methyl ester. 3-Hydroxypimeloyl-[acp] methyl ester <=> Enoylpimeloyl-[acp] methyl ester + H2O (R10121, EC 4.2.1.59). Catalysed by 3-hydroxyacyl-[acyl-carrier-protein] dehydratase: RG540_CH20230, fabZ.
(9) Enoylpimeloyl-[acp] methyl ester => Pimeloyl-[acyl-carrier protein] methyl ester. Enoylpimeloyl-[acp] methyl ester + NADPH + H+ <=> Pimeloyl-[acyl-carrier protein] methyl ester + NADP+ (R10122, EC 1.3.1.10). Catalysed by enoyl-[acyl-carrier protein] reductase I: RG540_CH42000, RG540_CH05510.
(10) Pimeloyl-[acyl-carrier protein] methyl ester => Pimeloyl-[acyl-carrier protein]. Reaction R09725. No gene is listed for this step.

Further reactions
Pimeloyl-[acyl-carrier protein] => 8-Amino-7-oxononanoate. Pimeloyl-[acyl-carrier protein] + L-Alanine <=> 8-Amino-7-oxononanoate + Acyl-carrier protein + CO2 (R10124, EC 2.3.1.47). Catalysed by 8-amino-7-oxononanoate synthase: RG540_PA07590.
Pimeloyl-CoA => 8-Amino-7-oxononanoate. Pimeloyl-CoA + L-Alanine <=> 8-Amino-7-oxononanoate + CoA + CO2 (R03210, EC 2.3.1.47). Catalysed by 8-amino-7-oxononanoate synthase: RG540_PA07590.
Biotin => Biotinyl-5'-AMP. ATP + Biotin <=> Diphosphate + Biotinyl-5'-AMP (R01074, EC 6.3.4.15). Catalysed by BirA family transcriptional regulator, biotin operon repressor / biotin---[acetyl-CoA-carboxylase] ligase: RG540_CH12210.
Biotinyl-5'-AMP => Holo-[carboxylase]. Biotinyl-5'-AMP + Apo-[carboxylase] <=> AMP + Holo-[carboxylase] (R05145, EC 6.3.4.15). Catalysed by BirA family transcriptional regulator, biotin operon repressor / biotin---[acetyl-CoA-carboxylase] ligase: RG540_CH12210.
Biotin sulfoxide => Biotin. Biotin sulfoxide + NADPH + H+ <=> Biotin + NADP+ + H2O (R10127, EC 1.-.-.-). Catalysed by biotin/methionine sulfoxide reductase: bISC (RG540_PA06450), bISC (RG540_PA11300).
